2676754.3 (emmamglass/Gardnerella_Pangenome): Methane metabolism
Organism: Bifidobacteriaceae bacterium NR002
3 reactions and 3 genes.
The model file names no subsystems; reactions are grouped by the subsystem or pathway that their identifiers have in BiGG, VMH, KEGG or MetaCyc, so a group may be only a fragment of its pathway.
Identifiers like cthm:CFE_0172 are KEGG genes, often of other species, which seem to stand in for this genome's matching genes.

reaction | equation | compartment | EC | gene rule | PMID
carbon-monoxide,water:ferredoxin oxidoreductase | Reducedferredoxin + CO2 + 3 H+ <=> CO + Oxidizedferredoxin + H2O | cytosol | 1.2.7.4 | cthm:CFE_0172 | -
5,10-methylenetetrahydromethanopterin:glycine hydroxymethyltransferase | H4MPT + L-Serine <=> 5,10-Methylenetetrahydromethanopterin + H2O + Glycine | cytosol | 2.1.2.-, 2.1.2.1 | emt:CPZ25_004365 | -
Fructose-Bisphosphate Aldolase, Putative | Glycerone-phosphate + Glyceraldehyde3-phosphate <=> D-fructose-1,6-bisphosphate | cytosol | 4.1.2.13 | gva:HMPREF0424_0114 | -

Genes: cthm:CFE_0172, emt:CPZ25_004365, gva:HMPREF0424_0114